Streptomyces_coelicolor_A3(2)_SEED_model (yw595/SEED): Reactions with no subsystem (part 3 of 4)
Organism: Streptomyces coelicolor A3(2)
592 reactions and 408 genes.

277. 13-methyl-3-hydroxy-tetra-decanoyl-ACP hydro-lyase (rxn05402), EC 4.2.1.0
   13-methyl-3-hydroxy-tetra-decanoyl-ACP ⇌ H2O + 13-methyl-trans-tetra-dec-2-enoyl-ACP  (cytosol)
   Genes: INITIALGAPFILLING

278. 13-methyl-trans-tetra-dec-2-enoyl-ACP:NAD+ oxidoreductase (A-specific) (rxn05443), EC 1.3.1.0
   NADH + H+ + 13-methyl-trans-tetra-dec-2-enoyl-ACP → NAD + 13-methyl-tetra-decanoyl-ACP  (cytosol)
   Genes: peg.1781

279. 13-methyl-tetra-decanoyl-ACP:malonyl-[acyl-carrier-protein] C-acyltransferase (decarboxylating) (rxn05404), EC 2.3.1.0
   H+ + Malonyl-acyl-carrierprotein- + 13-methyl-tetra-decanoyl-ACP → CO2 + ACP + 15-methyl-3-oxo-hexa-decanoyl-ACP  (cytosol)
   Genes: (peg.2355) or (peg.3208) or (peg.519) or (peg.5835 and peg.5837)

280. 15-methyl-3-oxo-hexa-decanoyl-ACP:NADP+ oxidoreductase (rxn05405), EC 1.1.1.0
   NADPH + H+ + 15-methyl-3-oxo-hexa-decanoyl-ACP ⇌ NADP + 15-methyl-3-hydroxy-hexa-decanoyl-ACP  (cytosol)
   Genes: (peg.1313) or (peg.1782) or (peg.4456)

281. 15-methyl-3-hydroxy-hexa-decanoyl-ACP hydro-lyase (rxn05406), EC 4.2.1.0
   15-methyl-3-hydroxy-hexa-decanoyl-ACP ⇌ H2O + 15-methyl-trans-hexa-dec-2-enoyl-ACP  (cytosol)
   Genes: INITIALGAPFILLING

282. 15-methyl-trans-hexa-dec-2-enoyl-ACP:NAD+ oxidoreductase (A-specific) (rxn05444), EC 1.3.1.0
   NADH + H+ + 15-methyl-trans-hexa-dec-2-enoyl-ACP → NAD + 15-methyl-hexa-decanoyl-ACP  (cytosol)
   Genes: peg.1781

283. 15-methyl-trans-hexa-dec-2-enoyl-ACP:NADP+ oxidoreductase (A-specific) (rxn05407), EC 1.3.1.0
   NADPH + H+ + 15-methyl-trans-hexa-dec-2-enoyl-ACP → NADP + 15-methyl-hexa-decanoyl-ACP  (cytosol)
   Genes: (peg.5192) or (peg.7734)

284. 13-methyl-trans-tetra-dec-2-enoyl-ACP:NADP+ oxidoreductase (A-specific) (rxn05403), EC 1.3.1.0
   NADPH + H+ + 13-methyl-trans-tetra-dec-2-enoyl-ACP → NADP + 13-methyl-tetra-decanoyl-ACP  (cytosol)
   Genes: (peg.5192) or (peg.7734)

285. 11-methyl-trans-dodec-2-enoyl-ACP:NADP+ oxidoreductase (A-specific) (rxn05399), EC 1.3.1.0
   NADPH + H+ + 11-methyl-trans-dodec-2-enoyl-ACP → NADP + 11-methyl-dodecanoyl-ACP  (cytosol)
   Genes: (peg.5192) or (peg.7734)

286. 9-methyl-trans-dec-2-enoyl-ACP:NADP+ oxidoreductase (A-specific) (rxn05395), EC 1.3.1.0
   NADPH + H+ + 9-methyl-trans-dec-2-enoyl-ACP → NADP + 9-methyl-decanoyl-ACP  (cytosol)
   Genes: (peg.5192) or (peg.7734)

287. 7-methyl-trans-oct-2-enoyl-ACP:NAD+ oxidoreductase (A-specific) (rxn05440), EC 1.3.1.0
   NADH + H+ + 7-methyl-trans-oct-2-enoyl-ACP → NAD + 7-methyl-octanoyl-ACP  (cytosol)
   Genes: peg.1781

288. 5-methyl-trans-hex-2-enoyl-ACP:NAD+ oxidoreductase (A-specific) (rxn05439), EC 1.3.1.0
   NADH + H+ + 5-methyl-trans-hex-2-enoyl-ACP → NAD + 5-methyl-hexanoyl-ACP  (cytosol)
   Genes: peg.1781

289. 4-methyl-3-oxo-pentanoyl-ACP:NADP+ oxidoreductase (rxn05410), EC 1.1.1.0
   NADPH + H+ + 4-methyl-3-oxo-pentanoyl-ACP ⇌ NADP + 4-methyl-3-hydroxy-pentanoyl-ACP  (cytosol)
   Genes: (peg.1313) or (peg.1782) or (peg.4456)

290. Lysophospholipase L2 (2-acylglycerophosphoethanolamine, n-C18:0) (rxn08843), EC 3.1.1.5
   H2O + 2-Acyl-sn-glycero-3-phosphoethanolamine (n-C18:0) ⇌ H+ + Glycerophosphoethanolamine + ocdca  (cytosol)
   Genes: peg.6901

291. Lysophospholipase L1 (2-acylglycerophosphoethanolamine, n-C14:0) (periplasm) (rxn08804), EC 3.1.1.5
   H2O + 1-Acyl-sn-glycero-3-phosphoethanolamine tetradecanoyl ⇌ H+ + Glycerophosphoethanolamine + Myristic acid  (cytosol)
   Genes: peg.6901

292. Lysophospholipase L2 (2-acylglycerophosphoethanolamine, n-C14:0) (rxn08839), EC 3.1.1.5
   H2O + 2-Acyl-sn-glycero-3-phosphoethanolamine tetradecanoyl ⇌ H+ + Glycerophosphoethanolamine + Myristic acid  (cytosol)
   Genes: peg.6901

293. fatty-acid--CoA ligase (tetradecanoate) (rxn05736), EC 6.2.1.3
   ATP + CoA + H+ + Myristic acid → PPi + AMP + Myristoyl-CoA  (cytosol)
   Genes: (peg.2097) or (peg.2526) or (peg.2685) or (peg.287) or (peg.3396) or (peg.4458) or (peg.6141) or (peg.6490) or (peg.6727) or (peg.6903) or (peg.7178) or (peg.7263)

294. Lysophospholipase L2 (2-acylglycerophosphoglycerol, n-C14:0) (rxn08846), EC 3.1.1.5
   H2O + 2-Acyl-sn-glycero-3-phosphoglycerol tetradecanoyl ⇌ H+ + Glycerophosphoglycerol + Myristic acid  (cytosol)
   Genes: peg.6901

295. Lysophospholipase L2 (2-acylglycerophosphoglycerol, n-C18:0) (rxn08850), EC 3.1.1.5
   H2O + 2-Acyl-sn-glycero-3-phosphoglycerol octadecanoyl ⇌ H+ + ocdca + Glycerophosphoglycerol  (cytosol)
   Genes: peg.6901

296. Octadecanoate transport via proton symport (rxn10161)
   H+ [extracellular] + ocdca [extracellular] ⇌ H+ [cytosol] + ocdca [cytosol]
   Genes: GAPFILLING

297. fatty-acid--CoA ligase (hexadecenoate), peroxisomal (rxn09450), EC 6.2.1.3
   ATP + CoA + H+ + hexadecenoate → PPi + AMP + Hexadecenoyl-CoA  (cytosol)
   Genes: (peg.2097) or (peg.2526) or (peg.2685) or (peg.287) or (peg.3396) or (peg.4458) or (peg.6141) or (peg.6490) or (peg.6727) or (peg.6903) or (peg.7178) or (peg.7263)

298. fatty-acid--CoA ligase (octadecenoate) (rxn09448), EC 6.2.1.3
   ATP + CoA + H+ + octadecenoate → PPi + AMP + Octadecenoyl-CoA  (cytosol)
   Genes: (peg.2097) or (peg.2526) or (peg.2685) or (peg.287) or (peg.3396) or (peg.4458) or (peg.6141) or (peg.6490) or (peg.6727) or (peg.6903) or (peg.7178) or (peg.7263)

299. glycerol transport in/out via diffusion reversible (rxn05581)
   Glycerol [cytosol] ⇌ Glycerol [extracellular]
   Genes: (peg.1626) or (peg.4013)

300. D-Glucose-ABC transport (rxn05147), EC 7.5.2.-
   H2O [cytosol] + ATP [cytosol] + D-Glucose [extracellular] → ADP [cytosol] + Phosphate [cytosol] + D-Glucose [cytosol] + H+ [cytosol]
   Genes: peg.5953 and peg.5954

301. beta-glucosidase (methyl-alpha-D-glucoside) (rxn09978), EC 3.2.1.21
   H2O + alpha-Methyl-D-glucoside ⇌ D-Glucose + Methanol  (cytosol)
   Genes: (peg.1026) or (peg.2762) or (peg.431) or (peg.6966) or (peg.7489)

302. xylose isomerase (rxn00223), EC 5.3.1.5
   D-Glucose ⇌ D-Fructose  (cytosol)
   Genes: peg.1136

303. 1,4-beta-D-Glucan glucohydrolase (rxn00222), EC 3.2.1.74
   H2O + CELB ⇌ 2 D-Glucose  (cytosol)
   Genes: (peg.1026) or (peg.2762) or (peg.431) or (peg.6966) or (peg.7489)

304. alpha,alpha-Trehalose:orthophosphate beta-D-glucosyltransferase (rxn01966), EC 2.4.1.64
   Phosphate + H+ + TRHL ⇌ D-Glucose + beta-D-Glucose 1-phosphate  (cytosol)
   Genes: peg.587 and peg.689

305. beta-glucosidase (rxn09979), EC 3.2.1.21
   H2O + beta-Methylglucoside ⇌ D-Glucose + Methanol  (cytosol)
   Genes: (peg.1026) or (peg.2762) or (peg.431) or (peg.6966) or (peg.7489)

306. Amylomaltase (maltotriose) (rxn08126), EC 2.4.1.25, 2.4.1.8, 3.2.1.20
   Maltose + Amylotriose ⇌ D-Glucose + Maltotetraose  (cytosol)
   Genes: peg.2614

307. Amylomaltase (maltotetraose) (rxn08127), EC 2.4.1.25, 2.4.1.8, 3.2.1.20
   Maltose + Maltotetraose ⇌ D-Glucose + Maltopentaose  (cytosol)
   Genes: peg.2614

308. Amylomaltase (maltopentaose) (rxn08128), EC 2.4.1.25, 2.4.1.8, 3.2.1.20
   Maltose + Maltopentaose ⇌ D-Glucose + Maltohexaose  (cytosol)
   Genes: peg.2614

309. Amylomaltase (maltohexaose) (rxn08129), EC 2.4.1.25
   Maltose + Maltohexaose ⇌ D-Glucose + Maltoheptaose  (cytosol)
   Genes: peg.2614

310. FACOAL170(ISO) (rxn05252), EC 6.2.1.3
   ATP + CoA + H+ + fa11 → PPi + AMP + fa11coa  (cytosol)
   Genes: (peg.2097) or (peg.2526) or (peg.2685) or (peg.287) or (peg.3396) or (peg.4458) or (peg.6141) or (peg.6490) or (peg.6727) or (peg.6903) or (peg.7178) or (peg.7263)

311. Ammonia transport via diffusion (rxn05466)
   NH3 [extracellular] ⇌ NH3 [cytosol]
   Genes: peg.5536

312. Heme O synthase (rxn08707), EC 2.5.1.-
   H2O + Heme + Farnesyldiphosphate ⇌ PPi + hemeO  (cytosol)
   Genes: peg.1901

313. L-Arabinose-ABC transport (rxn05173)
   H2O [cytosol] + ATP [cytosol] + L-Arabinose [extracellular] → ADP [cytosol] + Phosphate [cytosol] + H+ [cytosol] + L-Arabinose [cytosol]
   Genes: peg.5953 and peg.5954

314. alpha-N-arabinofuranosidase (rxn09988), EC 3.2.1.55
   2 H2O + Arabinan ⇌ 3 L-Arabinose  (cytosol)
   Genes: (peg.1550) or (peg.2396)

315. L-Arabitol:NADP+ 1-oxidoreductase (rxn01291), EC 1.1.1.21
   NADP + L-Lyxitol ⇌ NADPH + H+ + L-Arabinose  (cytosol)
   Genes: (peg.6489) or (peg.7290)

316. L-Valine-ABC transport (rxn05168), EC 3.6.3.22
   H2O [cytosol] + ATP [cytosol] + L-Valine [extracellular] → ADP [cytosol] + Phosphate [cytosol] + H+ [cytosol] + L-Valine [cytosol]
   Genes: peg.1974 and peg.1975 and peg.1976 and peg.1977 and peg.1978

317. Deoxyribose transport via ABC system (rxn05549), EC 3.6.3.17
   H2O [cytosol] + ATP [cytosol] + Thyminose [extracellular] → ADP [cytosol] + Phosphate [cytosol] + H+ [cytosol] + Thyminose [cytosol]
   Genes: peg.2711 and peg.2713

318. Betaine-ABC transport (rxn05181), EC 3.A.1.12.-
   H2O [cytosol] + ATP [cytosol] + BET [extracellular] → ADP [cytosol] + Phosphate [cytosol] + H+ [cytosol] + BET [cytosol]
   Genes: (peg.1588) or (peg.2893) or (peg.6007 and peg.6009 and peg.6010)

319. magnesium transport in/out via permease (no H+) (rxn05616), EC 1.A.35.-.-
   Mg_Mg [extracellular] → Mg_Mg [cytosol]
   Genes: (peg.1634) or (peg.5109)

320. 2,3-Dihydroxy-3-methylbutanoate:NADP+ oxidoreductase (isomerizing) (rxn02186), EC 1.1.1.86
   NADPH + H+ + ALCTT ⇌ NADP + 2,3-Dihydroxy-isovalerate  (cytosol)
   Genes: (peg.5466) or (peg.7088)

321. NAD(P) transhydrogenase (rxn10125), EC 1.6.1.1
   NADH [cytosol] + NADP [cytosol] + 2 H+ [extracellular] ⇌ NAD [cytosol] + NADPH [cytosol] + 2 H+ [cytosol]
   Genes: peg.7553 and peg.7554

322. L-methionine R-oxide transport via ABC system (rxn05614)
   H2O [cytosol] + ATP [cytosol] + L-methionine R-oxide [extracellular] → ADP [cytosol] + Phosphate [cytosol] + H+ [cytosol] + L-methionine R-oxide [cytosol]
   Genes: peg.1524 and peg.1525

323. L-Leucine-ABC transport (rxn05161), EC 3.6.3.22
   H2O [cytosol] + ATP [cytosol] + L-Leucine [extracellular] → ADP [cytosol] + Phosphate [cytosol] + H+ [cytosol] + L-Leucine [cytosol]
   Genes: peg.1974 and peg.1975 and peg.1976 and peg.1977 and peg.1978

324. 10-methyl-trans-undec-2-enoyl-ACP:NAD+ oxidoreductase (A-specific) (rxn05448), EC 1.3.1.0
   NADH + H+ + 10-methyl-trans-undec-2-enoyl-ACP → NAD + 10-methyl-undecanoyl-ACP  (cytosol)
   Genes: peg.1781

325. 10-methyl-undecanoyl-ACP:malonyl-[acyl-carrier-protein] C-acyltransferase (decarboxylating) (rxn05425), EC 2.3.1.0
   H+ + Malonyl-acyl-carrierprotein- + 10-methyl-undecanoyl-ACP → CO2 + ACP + 12-methyl-3-oxo-tridecanoyl-ACP  (cytosol)
   Genes: (peg.2355) or (peg.3208) or (peg.519) or (peg.5835 and peg.5837)

326. 12-methyl-3-oxo-tridecanoyl-ACP:NADP+ oxidoreductase (rxn05426), EC 1.1.1.0
   NADPH + H+ + 12-methyl-3-oxo-tridecanoyl-ACP ⇌ NADP + 12-methyl-3-hydroxy-tridecanoyl-ACP  (cytosol)
   Genes: (peg.1313) or (peg.1782) or (peg.4456)

327. ATP:lipoate adenylyltransferase (rxn07584), EC 2.7.7.63
   ATP + H+ + Lipoate ⇌ PPi + Lipoyl-AMP  (cytosol)
   Genes: peg.6361

328. Hypoxanthine ion-coupled transport (rxn05201)
   H+ [extracellular] + HYXN [extracellular] ⇌ H+ [cytosol] + HYXN [cytosol]
   Genes: peg.6118

329. Xanthine:NAD+ oxidoreductase (rxn01297), EC 1.17.1.4
   H2O + NAD + HYXN ⇌ NADH + H+ + XAN  (cytosol)
   Genes: (peg.1099 and peg.1100 and peg.1101) or (peg.2902 and peg.2903 and peg.2904) or (peg.4926 and peg.4927) or (peg.6115 and peg.6116 and peg.6117) or (peg.659 and peg.660 and peg.661)

330. xanthine:NAD+ oxidoreductase (rxn01522), EC 1.17.1.4
   H2O + NAD + XAN ⇌ NADH + H+ + Urate  (cytosol)
   Genes: (peg.1099 and peg.1100 and peg.1101) or (peg.4926 and peg.4927) or (peg.6115 and peg.6116 and peg.6117) or (peg.659 and peg.660 and peg.661)

331. Urate:oxygen oxidoreductase (rxn01523), EC 1.7.3.3
   H2O + O2 + Urate ⇌ H2O2 + 5-Hydroxyisourate  (cytosol)
   Genes: (peg.4814) or (peg.6154)

332. rxn04132
   H2O + 5-Hydroxyisourate → CO2 + (R)-Allantoin  (cytosol)
   Genes: none (spontaneous)

333. rxn04133
   H2O + 5-Hydroxyisourate → CO2 + Allantoin  (cytosol)
   Genes: none (spontaneous)

334. Allantoin amidohydrolase (rxn01748), EC 3.5.2.5
   H2O + Allantoin ⇌ H+ + Allantoate  (cytosol)
   Genes: peg.6192

335. Allantoate amidinohydrolase (rxn01746), EC 3.5.3.4
   H2O + Allantoate ⇌ Urea + Ureidoglycolate  (cytosol)
   Genes: peg.6193

336. Urea transport via facilitate diffusion (rxn05667)
   Urea [extracellular] ⇌ Urea [cytosol]
   Genes: none (spontaneous)

337. allantoin transport in via proton symport (rxn05682)
   H+ [extracellular] + Allantoin [extracellular] ⇌ H+ [cytosol] + Allantoin [cytosol]
   Genes: (peg.5476) or (peg.5532) or (peg.6355)

338. XMP:pyrophosphate phosphoribosyltransferase (rxn01544), EC 2.4.2.8
   PRPP + XAN → PPi + XMP  (cytosol)
   Genes: peg.3365

339. rxn03906, EC 1.14.13.1
   NADH + O2 + 2 H+ + 1-Hydroxy-2-naphthoate → H2O + NAD + CO2 + 1,2-Naphthalenediol  (cytosol)
   Genes: peg.3205

340. 2',3'-Cyclic GMP 3'-nucleotidohydrolase (rxn03483), EC 3.1.4.16
   H2O + 2',3'-Cyclic GMP → Gp  (cytosol)
   Genes: peg.1981

341. Phenylacetate:CoA ligase (rxn01842), EC 6.2.1.30
   ATP + CoA + PACT → PPi + AMP + Phenylacetyl-CoA  (cytosol)
   Genes: peg.7401

342. NCAIR synthetase and NCAIR mutase (rxn05229)
   ATP + H2CO3 + AIR → ADP + Phosphate + H+ + 5'-Phosphoribosyl-4-carboxy-5-aminoimidazole  (cytosol)
   Genes: peg.3021 and peg.3022

343. ATP synthase (four protons for one ATP) (rxn10042), EC 3.6.3.14, 7.1.2.2
   ADP [cytosol] + Phosphate [cytosol] + 4 H+ [extracellular] ⇌ H2O [cytosol] + ATP [cytosol] + 3 H+ [cytosol]
   Genes: peg.5318 and peg.5319 and peg.5320 and peg.5321 and peg.5322 and peg.5323 and peg.5324 and peg.5325 and peg.5326

344. ATP:Sedoheptulose 7-phosphate 1-phosphotransferase (rxn01343), EC 2.7.1.11
   ATP + Sedoheptulose7-phosphate ⇌ ADP + Sedoheptulose 1,7-bisphosphate  (cytosol)
   Genes: (peg.1181) or (peg.2085) or (peg.5378)

345. NG,NG-Dimethyl-L-arginine dimethylamidohydrolase (rxn01819), EC 3.5.3.18
   H2O + NG,NG-Dimethyl-L-arginine → Citrulline + (CH3)2NH  (cytosol)
   Genes: peg.6655

346. Vitamin ABC transport (rxn05187)
   H2O [cytosol] + ATP [cytosol] + Vitamin B12 [extracellular] → ADP [cytosol] + Phosphate [cytosol] + H+ [cytosol] + Vitamin B12 [cytosol]
   Genes: (peg.7151) or (peg.965)

347. salicylate,NADH:oxygen oxidoreductase (rxn04745), EC 1.14.13.1
   NADH + O2 + 2 H+ + 4-Hydroxymethylsalicylate → H2O + NAD + CO2 + 4-Hydroxymethylcatechol  (cytosol)
   Genes: peg.3205

348. Imidazole acetaldehyde:NAD+ oxidoreductase (rxn02853), EC 1.2.1.3
   H2O + NAD + Imidazole acetaldehyde ⇌ NADH + 2 H+ + 4-Imidazoleacetate  (cytosol)
   Genes: (peg.1141) or (peg.4868)

349. SERt2 (rxn05307), EC 2.A.42.-.-
   L-Serine [extracellular] + H+ [extracellular] ⇌ L-Serine [cytosol] + H+ [cytosol]
   Genes: peg.2876

350. Phosphatidylserine syntase (n-C12:0) (rxn09205), EC 2.7.8.8
   L-Serine + CDP-1,2-didodecanoylglycerol → CMP + H+ + phosphatidylserine didodecanoyl  (cytosol)
   Genes: peg.6405

351. Phosphatidylserine decarboxylase (n-C12:0) (rxn09197), EC 4.1.1.65
   2 H+ + phosphatidylserine didodecanoyl ⇌ CO2 + phosphatidylethanolamine didodecanoyl  (cytosol)
   Genes: peg.6406

352. Phosphatidylserine syntase (n-C14:1) (rxn09207), EC 2.7.8.8
   L-Serine + CDP-1,2-ditetradec-7-enoylglycerol → CMP + H+ + phosphatidylserine ditetradec-7-enoyl  (cytosol)
   Genes: peg.6405

353. Phosphatidylserine decarboxylase (n-C14:1) (rxn09199), EC 4.1.1.65
   2 H+ + phosphatidylserine ditetradec-7-enoyl ⇌ CO2 + phosphatidylethanolamine ditetradec-7-enoyl  (cytosol)
   Genes: peg.6406

354. Phosphatidylserine syntase (n-C18:1) (rxn09211), EC 2.7.8.8
   L-Serine + CDP-1,2-dioctadec-11-enoylglycerol → CMP + H+ + phosphatidylserine dioctadec-11-enoyl  (cytosol)
   Genes: peg.6405

355. Phosphatidylserine decarboxylase (n-C18:1) (rxn09203), EC 4.1.1.65
   2 H+ + phosphatidylserine dioctadec-11-enoyl ⇌ CO2 + phosphatidylethanolamine dioctadec-11-enoyl  (cytosol)
   Genes: peg.6406

356. Phosphatidylserine syntase (n-C16:1) (rxn09209), EC 2.7.8.8
   L-Serine + CDP-1,2-dihexadec-9-enoylglycerol → CMP + H+ + phosphatidylserine dihexadec-9-enoyl  (cytosol)
   Genes: peg.6405

357. Phosphatidylserine decarboxylase (n-C16:1) (rxn09201), EC 4.1.1.65
   2 H+ + phosphatidylserine dihexadec-9-enoyl ⇌ CO2 + phosphatidylethanolamine dihexadec-9enoyl  (cytosol)
   Genes: peg.6406

358. nitric oxide, NADPH2:oxygen oxidoreductase (rxn03991), EC 1.14.12.17
   NADPH + 2 O2 + 2 NO ⇌ NADP + H+ + 2 Nitrate  (cytosol)
   Genes: (peg.7028) or (peg.7360) or (peg.87)

359. nitric oxide, NAD(P)H2:oxygen oxidoreductase (rxn03990), EC 1.14.12.17
   NADH + 2 O2 + 2 NO ⇌ NAD + H+ + 2 Nitrate  (cytosol)
   Genes: (peg.7028) or (peg.7360) or (peg.87)

360. nitrate transport in via proton symport (rxn05627)
   H+ [extracellular] + Nitrate [extracellular] ⇌ H+ [cytosol] + Nitrate [cytosol]
   Genes: (peg.191) or (peg.2921)

361. Potassium ABC transporter (rxn10168), EC 3.6.3.10, 3.6.3.12, 7.2.2.d
   H2O [cytosol] + ATP [cytosol] + K+ [extracellular] → ADP [cytosol] + Phosphate [cytosol] + H+ [cytosol] + K+ [cytosol]
   Genes: peg.3673 and peg.3674 and peg.3675

362. FMNH2:NADP+ oxidoreductase (rxn03975), EC 1.5.1.29
   NADPH + FMN + H+ → NADP + FMNH2  (cytosol)
   Genes: peg.3255

363. Orthophosphate-ABC transport (rxn05145), EC 3.6.3.27, 3.A.1.7.-, 7.3.2.1
   H2O [cytosol] + ATP [cytosol] + Phosphate [extracellular] ⇌ ADP [cytosol] + 2 Phosphate [cytosol] + H+ [cytosol]
   Genes: peg.4095 and peg.4097 and peg.4098 and peg.4096

364. 4-methyl-trans-pent-2-enoyl-ACP:NADP+ oxidoreductase (A-specific) (rxn05412), EC 1.3.1.0
   NADPH + H+ + 4-methyl-trans-pent-2-enoyl-ACP → NADP + 4-methyl-pentanoyl-ACP  (cytosol)
   Genes: (peg.5192) or (peg.7734)

365. 4-methyl-pentanoyl-ACP:malonyl-[acyl-carrier-protein] C-acyltransferase (decarboxylating) (rxn05413), EC 2.3.1.0
   H+ + Malonyl-acyl-carrierprotein- + 4-methyl-pentanoyl-ACP → CO2 + ACP + 6-methyl-3-oxo-heptanoyl-ACP  (cytosol)
   Genes: (peg.2355) or (peg.3208) or (peg.519) or (peg.5835 and peg.5837)

366. 6-methyl-3-oxo-heptanoyl-ACP:NADP+ oxidoreductase (rxn05414), EC 1.1.1.0
   NADPH + H+ + 6-methyl-3-oxo-heptanoyl-ACP ⇌ NADP + 6-methyl-3-hydroxy-heptanoyl-ACP  (cytosol)
   Genes: (peg.1313) or (peg.1782) or (peg.4456)

367. 3-Oxooctodecanoyl-ACP:malonyl-[acyl-carrier-protein] C-acyltransferase (decarboxylating) (rxn05460), EC 2.3.1.0
   H+ + hexadecanoyl-acp + Malonyl-acyl-carrierprotein- → CO2 + ACP + 3-Oxooctodecanoyl-ACP  (cytosol)
   Genes: (peg.2355) or (peg.3208) or (peg.519) or (peg.5835 and peg.5837)

368. 3-Hydroxyoctodecanoyl-ACP:NADP+ oxidoreductase (rxn05461), EC 1.1.1.0
   NADPH + H+ + 3-Oxooctodecanoyl-ACP ⇌ NADP + 3-Hydroxyoctodecanoyl-ACP  (cytosol)
   Genes: (peg.1313) or (peg.1782) or (peg.4456)

369. (S)-3-Hydroxytetradecanoyl-CoA hydro-lyase (rxn03241), EC 4.2.1.17
   (S)-3-Hydroxytetradecanoyl-CoA ⇌ H2O + (2E)-Tetradecenoyl-CoA  (cytosol)
   Genes: (peg.1805) or (peg.338) or (peg.5099) or (peg.5411) or (peg.5926) or (peg.5971) or (peg.6685)

370. acyl-CoA dehydrogenase (tetradecanoyl-CoA) (rxn10014), EC 1.3.99.3
   NADH + H+ + (2E)-Tetradecenoyl-CoA → NAD + Myristoyl-CoA  (cytosol)
   Genes: (peg.1395) or (peg.1668) or (peg.2743) or (peg.3013) or (peg.4337) or (peg.6724)

371. 4-methyl-trans-pent-2-enoyl-ACP:NAD+ oxidoreductase (A-specific) (rxn05445), EC 1.3.1.0
   NADH + H+ + 4-methyl-trans-pent-2-enoyl-ACP → NAD + 4-methyl-pentanoyl-ACP  (cytosol)
   Genes: peg.1781

372. 2-Methyl-3-oxopropanoate:NAD+ oxidoreductase (CoA-propanoylating) (rxn00671), EC 1.2.1.27
   NAD + CoA + 3-Oxo-2-methylpropanoate ⇌ NADH + CO2 + Propionyl-CoA  (cytosol)
   Genes: peg.2691

373. Propanoate:CoA ligase (ADP-forming) (rxn00669), EC 6.2.1.13
   ATP + CoA + Propionate ⇌ ADP + Phosphate + Propionyl-CoA  (cytosol)
   Genes: (peg.3520) or (peg.6140)

374. NADH dehydrogenase (ubiquinone-8 & 3.5 protons) (rxn10122), EC 1.6.5.3
   NADH [cytosol] + 4.5 H+ [cytosol] + Ubiquinone-8 [cytosol] ⇌ NAD [cytosol] + 3.5 H+ [extracellular] + Ubiquinol-8 [cytosol]
   Genes: (peg.4554 and peg.4555 and peg.4556 and peg.4557 and peg.4558 and peg.4559 and peg.4560 and peg.4561 and peg.4562 and peg.4563) or (peg.5984)

375. FACOAL140(ISO) (rxn05247), EC 6.2.1.3
   ATP + CoA + H+ + fa1 → PPi + AMP + fa1coa  (cytosol)
   Genes: (peg.2097) or (peg.2526) or (peg.2685) or (peg.287) or (peg.3396) or (peg.4458) or (peg.6141) or (peg.6490) or (peg.6727) or (peg.6903) or (peg.7178) or (peg.7263)

376. rxn04454, EC 4.1.99.-
   Isochorismate → Pyruvate + SALC  (cytosol)
   Genes: peg.7334

377. pyruvate oxidase (rxn09167), EC 1.2.2.2, 1.2.5.1
   H2O + Pyruvate + Ubiquinone-8 → CO2 + Acetate + Ubiquinol-8  (cytosol)
   Genes: peg.6100

378. Glucose-phosphotransferase (PTS) system (rxn05226)
   D-Glucose [extracellular] + Phosphoenolpyruvate [cytosol] ⇌ Pyruvate [cytosol] + D-glucose-6-phosphate [cytosol]
   Genes: peg.408 and peg.5790 and peg.1358

379. D-fructose transport via PEP:Pyr PTS (rxn05560)
   Phosphoenolpyruvate [cytosol] + D-Fructose [extracellular] ⇌ Pyruvate [cytosol] + D-fructose-1-phosphate [cytosol]
   Genes: peg.3156 and peg.5790 and peg.1358

380. maltose transport via PEP:Pyr PTS (rxn05607)
   Phosphoenolpyruvate [cytosol] + Maltose [extracellular] ⇌ Pyruvate [cytosol] + maltose-6-phosphate [cytosol]
   Genes: peg.408 and peg.5790 and peg.1358

381. N-Acetyl-D-glucosamine transport via PEP:Pyr PTS (rxn05485)
   Phosphoenolpyruvate [cytosol] + N-Acetyl-D-glucosamine [extracellular] ⇌ Pyruvate [cytosol] + N-Acetyl-D-glucosamine 6-phosphate [cytosol]
   Genes: peg.5790 and peg.1358

382. Galactitol transport via PEP:Pyr PTS (rxn05567)
   Phosphoenolpyruvate [cytosol] + Dulcose [extracellular] ⇌ Pyruvate [cytosol] + Galactitol 1-phosphate [cytosol]
   Genes: peg.5790 and peg.1358

383. Fructose transport via PEP:Pyr PTS (f6p generating) (rxn10175)
   Phosphoenolpyruvate [cytosol] + D-Fructose [extracellular] ⇌ Pyruvate [cytosol] + D-fructose-6-phosphate [cytosol]
   Genes: peg.5790 and peg.1358

384. D-mannose transport via PEP:Pyr PTS (rxn05610)
   Phosphoenolpyruvate [cytosol] + D-Mannose [extracellular] ⇌ Pyruvate [cytosol] + D-mannose-6-phosphate [cytosol]
   Genes: peg.5790 and peg.1358

385. D-glucosamine transport via PEP:Pyr PTS (rxn05569)
   Phosphoenolpyruvate [cytosol] + GLUM [extracellular] ⇌ Pyruvate [cytosol] + D-Glucosamine phosphate [cytosol]
   Genes: peg.5790 and peg.1358

386. N-acetyl-D-mannosamine transport via PTS (rxn10183)
   Phosphoenolpyruvate [cytosol] + N-Acetyl-D-mannosamine [extracellular] ⇌ Pyruvate [cytosol] + N-Acetylmannosamine 6-phosphate [cytosol]
   Genes: peg.5790 and peg.1358

387. mannitol transport via PEP:Pyr PTS (rxn05617)
   Phosphoenolpyruvate [cytosol] + D-Mannitol [extracellular] ⇌ Pyruvate [cytosol] + D-mannitol-1-phosphate [cytosol]
   Genes: peg.5790 and peg.1358

388. sucrose transport via PEP:Pyr PTS (rxn05655)
   Phosphoenolpyruvate [cytosol] + Sucrose [extracellular] ⇌ Pyruvate [cytosol] + 6-Phosphosucrose [cytosol]
   Genes: peg.5790 and peg.1358

389. trehalose transport via PEP:Pyr PTS (rxn02005), EC 2.7.1.69
   Phosphoenolpyruvate [cytosol] + TRHL [extracellular] ⇌ Pyruvate [cytosol] + Trehalose 6-phosphate [cytosol]
   Genes: peg.5790 and peg.1358

390. D-sorbitol transport via PEP:Pyr PTS (rxn10184)
   Phosphoenolpyruvate [cytosol] + Sorbitol [extracellular] ⇌ Pyruvate [cytosol] + Sorbitol 6-phosphate [cytosol]
   Genes: peg.5790 and peg.1358

391. alpha-D-Glucose 6-phosphate ketol-isomerase (rxn01977), EC 5.1.3.15
   D-glucose-6-phosphate ⇌ beta-D-Glucose 6-phosphate  (cytosol)
   Genes: (peg.1909) or (peg.6596)

392. alpha-D-Glucose 1-phosphate 1,6-phosphomutase (rxn00704), EC 5.4.2.5
   Glucose-1-phosphate ⇌ D-glucose-6-phosphate  (cytosol)
   Genes: peg.7375

393. salicylate,NADH:oxygen oxidoreductase (1-hydroxylating, (rxn00589), EC 1.14.13.1
   NADH + O2 + 2 H+ + SALC → H2O + NAD + CO2 + Catechol  (cytosol)
   Genes: peg.3205

394. D-glucarate hydro-lyase (rxn07845), EC 4.2.1.40
   D-Glucarate → H2O + 2-Dehydro-3-deoxy-D-glucarate  (cytosol)
   Genes: (peg.2507) or (peg.7501)

395. chlorideion transport out via diffusion (rxn10473)
   Cl- [extracellular] ⇌ Cl- [cytosol]
   Genes: peg.6263

396. 3-Phospho-D-glyceroyl phosphate phosphohydrolase (rxn01103), EC 3.6.1.7
   H2O + 1,3-Bisphospho-D-glycerate → Phosphate + 2 H+ + 3-Phosphoglycerate  (cytosol)
   Genes: peg.5529

397. Biotin ABC transporter (rxn05223)
   H2O [cytosol] + ATP [cytosol] + BIOT [extracellular] → ADP [cytosol] + Phosphate [cytosol] + H+ [cytosol] + BIOT [cytosol]
   Genes: peg.2595

398. NADH dehydrogenase (ubiquinone-8 ) (rxn08975), EC 1.6.5.2, 1.6.5.3, 1.6.5.9
   NADH + H+ + Ubiquinone-8 → NAD + Ubiquinol-8  (cytosol)
   Genes: (peg.138) or (peg.3053) or (peg.4075) or (peg.6434) or (peg.7035) or (peg.7253)

399. Spermidine-ABC transport (rxn05175), EC 3.6.3.31
   H2O [cytosol] + ATP [cytosol] + Spermidine [extracellular] → ADP [cytosol] + Phosphate [cytosol] + H+ [cytosol] + Spermidine [cytosol]
   Genes: (peg.5607) or (peg.5616 and peg.5617 and peg.5618 and peg.5619)

400. 6-methyl-trans-hept-2-enoyl-ACP:NAD+ oxidoreductase (A-specific) (rxn05446), EC 1.3.1.0
   NADH + H+ + 6-methyl-trans-hept-2-enoyl-ACP → NAD + 6-methyl-heptanoyl-ACP  (cytosol)
   Genes: peg.1781

401. 6-methyl-heptanoyl-ACP:malonyl-[acyl-carrier-protein] C-acyltransferase (decarboxylating) (rxn05417), EC 2.3.1.0
   H+ + Malonyl-acyl-carrierprotein- + 6-methyl-heptanoyl-ACP → CO2 + ACP + 8-methyl-3-oxo-nonanoyl-ACP  (cytosol)
   Genes: (peg.2355) or (peg.3208) or (peg.519) or (peg.5835 and peg.5837)

402. 8-methyl-3-oxo-nonanoyl-ACP:NADP+ oxidoreductase (rxn05418), EC 1.1.1.0
   NADPH + H+ + 8-methyl-3-oxo-nonanoyl-ACP ⇌ NADP + 8-methyl-3-hydroxy-nonanoyl-ACP  (cytosol)
   Genes: (peg.1313) or (peg.1782) or (peg.4456)

403. 12-methyl-trans-tridec-2-enoyl-ACP:NADP+ oxidoreductase (A-specific) (rxn05428), EC 1.3.1.0
   NADPH + H+ + 12-methyl-trans-tridec-2-enoyl-ACP → NADP + 12-methyl-tridecanoyl-ACP  (cytosol)
   Genes: (peg.5192) or (peg.7734)

404. 12-methyl-tridecanoyl-ACP:malonyl-[acyl-carrier-protein] C-acyltransferase (decarboxylating) (rxn05429), EC 2.3.1.0
   H+ + Malonyl-acyl-carrierprotein- + 12-methyl-tridecanoyl-ACP → CO2 + ACP + 14-methyl-3-oxo-pentadecanoyl-ACP  (cytosol)
   Genes: (peg.2355) or (peg.3208) or (peg.519) or (peg.5835 and peg.5837)

405. 14-methyl-3-oxo-pentadecanoyl-ACP:NADP+ oxidoreductase (rxn05430), EC 1.1.1.0
   NADPH + H+ + 14-methyl-3-oxo-pentadecanoyl-ACP ⇌ NADP + 14-methyl-3-hydroxy-pentadecanoyl-ACP  (cytosol)
   Genes: (peg.1313) or (peg.1782) or (peg.4456)

406. (R)-3-Hydroxybutanoate:NAD+ oxidoreductase (rxn00992), EC 1.1.1.30
   NAD + (R)-3-Hydroxybutanoate ⇌ NADH + H+ + Acetoacetate  (cytosol)
   Genes: peg.979

407. Urea-1-carboxylate amidohydrolase (rxn00002), EC 3.5.1.54
   H2O + 3 H+ + Allophanate → 2 CO2 + 2 NH3  (cytosol)
   Genes: peg.416 and peg.417

408. NAD kinase (dTTP) (rxn10060), EC 2.7.1.23
   NAD + TTP ⇌ NADP + dTDP  (cytosol)
   Genes: (peg.1748) or (peg.384)

409. molybdate transport via ABC system (rxn05619), EC 3.6.3.29, 3.A.1.8.-
   H2O [cytosol] + ATP [cytosol] + Molybdate [extracellular] → ADP [cytosol] + Phosphate [cytosol] + H+ [cytosol] + Molybdate [cytosol]
   Genes: peg.3661 and peg.3662 and peg.3663

410. (S)-3-Hydroxyhexadecanoyl-CoA:NAD+ oxidoreductase (rxn03239), EC 1.1.1.35
   NAD + (S)-3-Hydroxyhexadecanoyl-CoA ⇌ NADH + H+ + 3-Oxopalmitoyl-CoA  (cytosol)
   Genes: (peg.1558) or (peg.5027) or (peg.5337) or (peg.5971) or (peg.6242) or (peg.6413) or (peg.6669) or (peg.6726) or (peg.951)

411. EX_pro_L_e (rxn10945)
   L-Proline [extracellular] ⇌ L-Proline [cytosol]
   Genes: peg.7327

412. L-proline transport in via proton symport (rxn05638)
   H+ [extracellular] + L-Proline [extracellular] ⇌ H+ [cytosol] + L-Proline [cytosol]
   Genes: peg.7327

413. D-serine transport in/out via proton symport (rxn05649), EC 2.A.3.1.-
   H+ [extracellular] + D-Serine [extracellular] ⇌ H+ [cytosol] + D-Serine [cytosol]
   Genes: peg.2876

414. ATP:nicotinamide-nucleotide adenylyltransferase (rxn00105), EC 2.7.7.18
   ATP + Nicotinamide ribonucleotide ⇌ NAD + PPi  (cytosol)
   Genes: peg.2544

415. potassium transport out via proton antiport (rxn05596), EC 2.A.37.-.-
   H+ [extracellular] + K+ [cytosol] ⇌ H+ [cytosol] + K+ [extracellular]
   Genes: peg.5824 and peg.5825

416. (S)-Hydroxyoctanoyl-CoA:NAD+ oxidoreductase (rxn03246), EC 1.1.1.35
   NAD + (S)-Hydroxyoctanoyl-CoA ⇌ NADH + H+ + 3-Oxooctanoyl-CoA  (cytosol)
   Genes: (peg.1558) or (peg.5027) or (peg.5337) or (peg.5971) or (peg.6242) or (peg.6413) or (peg.6669) or (peg.6726) or (peg.951)

417. 4-Nitrophenyl phosphate phosphohydrolase (rxn02166), EC 3.1.3.1
   H2O + 4-Nitrophenyl phosphate → Phosphate + H+ + PNP  (cytosol)
   Genes: peg.300

418. FACOAL150(anteiso) (rxn05248), EC 6.2.1.3
   ATP + CoA + H+ + fa4 → PPi + AMP + fa4coa  (cytosol)
   Genes: (peg.2097) or (peg.2526) or (peg.2685) or (peg.287) or (peg.3396) or (peg.4458) or (peg.6141) or (peg.6490) or (peg.6727) or (peg.6903) or (peg.7178) or (peg.7263)

419. (S)-3-hydroxyacyl-CoA:NAD+ oxidoreductase (rxn04750), EC 1.1.1.35
   NAD + (3S)-3-Hydroxyadipyl-CoA ⇌ NADH + H+ + 3-Oxoadipyl-CoA  (cytosol)
   Genes: (peg.1558) or (peg.5027) or (peg.5337) or (peg.5971) or (peg.6242) or (peg.6413) or (peg.6669) or (peg.6726) or (peg.951)

420. (S)-3-Hydroxydodecanoyl-CoA:NAD+ oxidoreductase (rxn03242), EC 1.1.1.35
   NAD + (S)-3-Hydroxydodecanoyl-CoA ⇌ NADH + H+ + 3-Oxododecanoyl-CoA  (cytosol)
   Genes: (peg.1558) or (peg.5027) or (peg.5337) or (peg.5971) or (peg.6242) or (peg.6413) or (peg.6669) or (peg.6726) or (peg.951)

421. Octodecanoyl-ACP:NADP+ oxidoreductase (A-specific) (rxn05463), EC 1.3.1.0
   NADPH + H+ + trans-Octodec-2-enoyl-ACP → NADP + Octodecanoyl-ACP  (cytosol)
   Genes: (peg.5192) or (peg.7734)

422. rxn00449, EC 1.1.3.8
   L-Ascorbate + H+ ⇌ L-xylo-Hexulonolactone  (cytosol)
   Genes: peg.1576

423. palmitoyl-lipoteichoic acid synthesis (n=24), linked, N-acetylglucosamine substituted (rxn10307), EC 2.7.8.-
   24 UDP-N-acetylglucosamine + Palmitoyllipoteichoic acid (n=24), linked, unsubstituted ⇌ 24 UDP + Palmitoyllipoteichoic acid (n=24), linked, N-acetyl-D-glucosamine  (cytosol)
   Genes: peg.5317

424. myristoyl-lipoteichoic acid synthesis (n=24), linked, N-acetylglucosamine substituted (rxn10308), EC 2.7.8.-
   24 UDP-N-acetylglucosamine + Myristoyllipoteichoic acid (n=24), linked, unsubstituted ⇌ 24 UDP + Myristoyllipoteichoic acid (n=24), linked, N-acetyl-D-glucosamine  (cytosol)
   Genes: peg.5317

425. FACOAL150(ISO) (rxn05249), EC 6.2.1.3
   ATP + CoA + H+ + fa3 → PPi + AMP + fa3coa  (cytosol)
   Genes: (peg.2097) or (peg.2526) or (peg.2685) or (peg.287) or (peg.3396) or (peg.4458) or (peg.6141) or (peg.6490) or (peg.6727) or (peg.6903) or (peg.7178) or (peg.7263)

426. 1-hexadec-7-enoyl-sn-glycerol 3-phosphate O-acyltransferase (n-C16:1) (rxn08087), EC 2.3.1.51
   Hexadecenoyl-ACP + 1-hexadec-9-enoyl-sn-glycerol 3-phosphate → ACP + 1,2-dihexadec-9-enoyl-sn-glycerol 3-phosphate  (cytosol)
   Genes: (peg.1052) or (peg.1195) or (peg.1533) or (peg.2088) or (peg.5511)

427. CDP-diacylglycerol synthetase (n-C16:1) (rxn08310), EC 2.7.7.41
   CTP + 1,2-dihexadec-9-enoyl-sn-glycerol 3-phosphate ⇌ PPi + CDP-1,2-dihexadec-9-enoylglycerol  (cytosol)
   Genes: peg.5581

428. rxn03931, EC 3.7.1.-
   H2O + DKDI → H+ + DKH  (cytosol)
   Genes: (peg.2692) or (peg.6910)

429. trans,trans-Farnesyl-diphosphate:isopentenyl-diphosphate (rxn01486), EC 2.5.1.29
   Isopentenyldiphosphate + Farnesyldiphosphate → PPi + Geranylgeranyl diphosphate  (cytosol)
   Genes: (peg.165) or (peg.4538) or (peg.5205) or (peg.536) or (peg.6700)

430. Geranylgeranyl-diphosphate:geranylgeranyl-diphosphate (rxn01489), EC 2.5.1.32
   2 Geranylgeranyl diphosphate → PPi + Prephytoene diphosphate  (cytosol)
   Genes: (peg.167) or (peg.6696 and peg.6697)

431. prephytoene diphosphate:geranylgeranyl-diphosphate (rxn05031), EC 2.5.1.32
   Prephytoene diphosphate → PPi + Phytoene  (cytosol)
   Genes: (peg.167) or (peg.6696 and peg.6697)

432. prephytoene diphosphate:geranylgeranyl-diphosphate (rxn02945), EC 2.5.1.32
   Prephytoene diphosphate → PPi + 15-cis-Phytoene  (cytosol)
   Genes: (peg.167) or (peg.6696 and peg.6697)